Reactions with no subsystem in Limosilactobacillus reuteri (part 1 of 2)
Subsystem of Lactobacillus reuteri strain ZLR003 (Tjmoutinho/Lactobacillus), a genome-scale metabolic model of Limosilactobacillus reuteri. It holds 278 reactions and 199 genes.

- H2O + N-Acyl-L-aspartate <-> L-Aspartate + Carboxylic acid in the cytosol. N-Acyl-L-aspartate amidohydrolase (EC 3.5.1.15), encoded by 1598__SBML_DOToSBML_DOT__peg_._1786.
- H2O + gly-asp-L <-> Glycine + L-Aspartate in the cytosol. aminopeptidase (EC 3.4.13.18), encoded by 1598__SBML_DOToSBML_DOT__peg_._1820 or 1598__SBML_DOToSBML_DOT__peg_._2125.
- H2O + Gly-Phe <-> Glycine + L-Phenylalanine in the cytosol. Gly-Phe aminopeptidase (EC 3.4.11.2), encoded by 1598__SBML_DOToSBML_DOT__peg_._1820 or 1598__SBML_DOToSBML_DOT__peg_._2125.
- H2O + L-alanylglycine <-> Glycine + L-Alanine in the cytosol. aminopeptidase (EC 3.4.13.18), encoded by 1598__SBML_DOToSBML_DOT__peg_._1820 or 1598__SBML_DOToSBML_DOT__peg_._2125.
- H2O + Gly-Tyr <-> Glycine + L-Tyrosine in the cytosol. Gly-Try aminopeptidase (EC 3.4.11.2), encoded by 1598__SBML_DOToSBML_DOT__peg_._1820 or 1598__SBML_DOToSBML_DOT__peg_._2125.
- H2O + Gly-Gln <-> Glycine + L-Glutamine in the cytosol. aminopeptidase (EC 3.4.13.18), encoded by 1598__SBML_DOToSBML_DOT__peg_._1820 or 1598__SBML_DOToSBML_DOT__peg_._2125.
- H2O + Gly-Cys <-> Glycine + L-Cysteine in the cytosol. Gly-Cys aminopeptidase (EC 3.4.11.2), encoded by 1598__SBML_DOToSBML_DOT__peg_._1820 or 1598__SBML_DOToSBML_DOT__peg_._2125.
- H2O + gly-glu-L <-> L-Glutamate + Glycine in the cytosol. methionyl aminopeptidase, encoded by 1598__SBML_DOToSBML_DOT__peg_._1820 or 1598__SBML_DOToSBML_DOT__peg_._2125.
- ATP + L-Glutamate + 10-Formyltetrahydrofolate -> ADP + Phosphate + H+ + 10-Formyl-THF-L-glutamate in the cytosol. 10-Formyltetrahydrofolate:L-glutamate ligase (ADP-forming) (EC 6.3.2.12, 6.3.2.17), encoded by (1598__SBML_DOToSBML_DOT__peg_._1918 or 1598__SBML_DOToSBML_DOT__peg_._627) and (1598__SBML_DOToSBML_DOT__peg_._1918 or 1598__SBML_DOToSBML_DOT__peg_._627).
- H2O + ala-L-glu-L <-> L-Glutamate + L-Alanine in the cytosol. methionyl aminopeptidase, encoded by 1598__SBML_DOToSBML_DOT__peg_._1820 or 1598__SBML_DOToSBML_DOT__peg_._2125.
- 2-Oxoglutarate + 4-Hydroxy-L-glutamate <-> L-Glutamate + 4-Hydroxy-2-oxoglutarate in the cytosol. 4-Hydroxy-L-glutamate:2-oxoglutarate aminotransferase (EC 2.6.1.23), encoded by 1598__SBML_DOToSBML_DOT__peg_._1121 or 1598__SBML_DOToSBML_DOT__peg_._1821 or 1598__SBML_DOToSBML_DOT__peg_._507.
- ATP + L-Glutamate + H+ <-> ADP + L-Glutamyl 1-phosphate in the cytosol. ATP:L-glutamate 1-phosphotransferase (EC 2.7.2.13), encoded by 1598__SBML_DOToSBML_DOT__peg_._781.
- 41.2914 ATP + 0.00793966 NAD + 0.00793966 NADP + 0.00793966 CoA + 0.00793966 FAD + 0.00793966 Pyridoxal phosphate + 0.00793966 S-Adenosyl-L-methionine + 0.261005 L-Glutamate + 0.00793966 Heme + 0.00793966 Mn2+ + 0.409331 Glycine + 0.00793966 Zn2+ + 0.267561 L-Alanine + 0.0424026 GTP + 0.323695 L-Lysine + 0.148326 L-Aspartate + 0.00793966 GSH + 0.00793966 Sulfate + 0.193398 L-Arginine + 0.0261242 CTP + 0.261005 L-Glutamine + 0.216753 L-Serine + 0.00793966 TPP + 0.00793966 Cu2+ + 0.113498 L-Methionine + 0.0282247 UTP + 0.00793966 Ca2+ + 0.0544956 L-Tryptophan + 0.176189 L-Phenylalanine + 41.257 H+ + 0.11104 L-Tyrosine + 0.056954 L-Cysteine + 0.00793966 Tetrahydrofolate + 0.00793966 Cl- + 0.34746 L-Leucine + 0.0164861 dATP + 0.00793966 Putrescine + 0.0819482 L-Histidine + 0.161028 L-Proline + 0.148326 L-Asparagine + 0.00793966 Co2+ + 0.307716 L-Valine + 0.186842 L-Threonine + 0.00793966 Calomide + 0.00793966 10-Formyltetrahydrofolate + 0.00793966 K+ + 0.00793966 Riboflavin + 0.0103905 dGTP + 0.00793966 Mg + 0.00793966 Spermidine + 0.270429 L-Isoleucine + 0.00793966 5-Methyltetrahydrofolate + 0.0103905 dCTP + 0.0164861 TTP + 0.00793966 Siroheme + 0.00180606 Bactoprenyl diphosphate + 0.00793966 Fe2+ + 0.00793966 fe3 + 0.00180606 tcam + 0.00793966 ACP + 0.00793966 2-Demethylmenaquinone 8 + 0.00793966 Menaquinone 8 + 0.00858713 phosphatidylethanolamine dioctadecanoyl + 0.00858713 Phosphatidylglycerol dioctadecanoyl + 0.00793966 Ubiquinone-8 + 0.00180606 Peptidoglycan polymer (n subunits) + 0.00180606 glycerol teichoic acid (n=45), linked, unsubstituted + 0.00180606 glycerol teichoic acid (n=45), linked, D-ala substituted + 0.00180606 glycerol teichoic acid (n=45), linked, glucose substituted + 0.00858713 Diisoheptadecanoylphosphatidylethanolamine + 0.00858713 Dianteisoheptadecanoylphosphatidylethanolamine + 0.00858713 Diisoheptadecanoylphosphatidylglycerol + 0.00858713 Dianteisoheptadecanoylphosphatidylglycerol + 0.00180606 Stearoyllipoteichoic acid (n=24), linked, unsubstituted + 0.00180606 Isoheptadecanoyllipoteichoic acid (n=24), linked, unsubstituted + 0.00180606 Anteisoheptadecanoyllipoteichoic acid (n=24), linked, unsubstituted + 0.00180606 Stearoyllipoteichoic acid (n=24), linked, glucose substituted + 0.00180606 Isoheptadecanoyllipoteichoic acid (n=24), linked, glucose substituted + 0.00180606 Anteisoheptadecanoyllipoteichoic acid (n=24), linked, glucose substituted + 0.00180606 Stearoyllipoteichoic acid (n=24), linked, N-acetyl-D-glucosamine + 0.00180606 Isoheptadecanoyllipoteichoic acid (n=24), linked, N-acetyl-D-glucosamine + 0.00180606 Anteisoheptadecanoyllipoteichoic acid (n=24), linked, N-acetyl-D-glucosamine + 0.00180606 Stearoyllipoteichoic acid (n=24), linked, D-alanine substituted + 0.00180606 Isoheptadecanoyllipoteichoic acid (n=24), linked, D-alanine substituted + 0.00180606 Anteisoheptadecanoyllipoteichoic acid (n=24), linked, D-alanine substituted + 0.00858713 Stearoylcardiolipin (B. subtilis) + 0.00858713 Isoheptadecanoylcardiolipin (B. subtilis) + 0.00858713 Anteisoheptadecanoylcardiolipin (B. subtilis) + Protein biosynthesis + DNA replication + RNA transcription -> 45.354 H2O + 41.257 ADP + 41.2491 Phosphate + 0.184899 PPi + 0.00793966 Dimethylbenzimidazole + 0.00793966 Cobinamide + Biomass + 0.00793966 apo-ACP + 0.00722423 Peptidoglycan polymer (n-1 subunits) in the cytosol. GramPositiveBiomass auto biomass, no gene assigned.
- Undecaprenyl-diphospho-N-acetylmuramoyl--N-acetylglucosamine-L-ala-D-glu-meso-2-6-diaminopimeloyl-D-ala-D-ala + Peptidoglycan polymer (n-1 subunits) <-> Bactoprenyl diphosphate + Peptidoglycan polymer (n subunits) in the cytosol. Peptidoglycan subunit synthesis, encoded by 1598__SBML_DOToSBML_DOT__peg_._1927 or 1598__SBML_DOToSBML_DOT__peg_._196.
- Prenol-45n teichoic acid-glucose substituted + Peptidoglycan polymer (n-1 subunits) -> H+ + Undecaprenylphosphate + glycerol teichoic acid (n=45), linked, glucose substituted in the cytosol. Teichoic acid (glucose substituted) export (EC 3.6.3.40), no gene assigned.
- Prenol-45n teichoic acid-alanine substituted + Peptidoglycan polymer (n-1 subunits) -> H+ + Undecaprenylphosphate + glycerol teichoic acid (n=45), linked, D-ala substituted in the cytosol. Teichoic acid (D-alanine substituted) export (EC 3.6.3.40), no gene assigned.
- Prenol-45n teichoic acid + Peptidoglycan polymer (n-1 subunits) -> H+ + Undecaprenylphosphate + glycerol teichoic acid (n=45), linked, unsubstituted in the cytosol. Teichoic acid (unsubstituted) export (EC 3.6.3.40), no gene assigned.
- H2O + ala-L-Thr-L <-> L-Alanine + L-Threonine in the cytosol. methionyl aminopeptidase, encoded by 1598__SBML_DOToSBML_DOT__peg_._1820 or 1598__SBML_DOToSBML_DOT__peg_._2125.
- H2O + Ala-Gln <-> L-Alanine + L-Glutamine in the cytosol. aminopeptidase (EC 3.4.13.18), encoded by 1598__SBML_DOToSBML_DOT__peg_._1820 or 1598__SBML_DOToSBML_DOT__peg_._2125.
- H2O + ala-L-asp-L <-> L-Alanine + L-Aspartate in the cytosol. aminopeptidase (EC 3.4.13.18), encoded by 1598__SBML_DOToSBML_DOT__peg_._1820 or 1598__SBML_DOToSBML_DOT__peg_._2125.
- H2O + Ala-His <-> L-Alanine + L-Histidine in the cytosol. aminopeptidase (EC 3.4.13.18), encoded by 1598__SBML_DOToSBML_DOT__peg_._1820 or 1598__SBML_DOToSBML_DOT__peg_._2125.
- H2O + H+ + met-L-ala-L <-> L-Alanine + L-Methionine in the cytosol. methionyl aminopeptidase, encoded by 1598__SBML_DOToSBML_DOT__peg_._1820 or 1598__SBML_DOToSBML_DOT__peg_._2125.
- H2O + Gly-Met <-> Glycine + L-Methionine in the cytosol. aminopeptidase (EC 3.4.13.18), encoded by 1598__SBML_DOToSBML_DOT__peg_._1820 or 1598__SBML_DOToSBML_DOT__peg_._2125.
- H2O + Gly-Leu <-> Glycine + L-Leucine in the cytosol. Gly-Leu aminopeptidase (EC 3.4.11.2), encoded by 1598__SBML_DOToSBML_DOT__peg_._1820 or 1598__SBML_DOToSBML_DOT__peg_._2125.
- H2O + Glycodeoxycholate <-> Glycine + Deoxycholate in the cytosol. Glycodeoxycholate amidohydrolase (EC 3.5.1.24), encoded by 1598__SBML_DOToSBML_DOT__peg_._1761 or 1598__SBML_DOToSBML_DOT__peg_._1906.
- H2O + gly-asn-L <-> Glycine + L-Asparagine in the cytosol. methionyl aminopeptidase, encoded by 1598__SBML_DOToSBML_DOT__peg_._1820 or 1598__SBML_DOToSBML_DOT__peg_._2125.
- H2O + Taurodeoxycholate <-> Taurine + Deoxycholate in the cytosol. Taurodeoxycholate amidohydrolase (EC 3.5.1.24), encoded by 1598__SBML_DOToSBML_DOT__peg_._1761 or 1598__SBML_DOToSBML_DOT__peg_._1906.
- ATP + L-Tyrosine + L-Cysteine + 1-deoxy-D-xylulose5-phosphate -> H2O + CO2 + PPi + AMP + L-Alanine + 2 H+ + 4-Methyl-5--2-phosphoethyl-thiazole + 4-Hydroxy-benzylalcohol in the cytosol. thiazole phosphate synthesis, encoded by 1598__SBML_DOToSBML_DOT__peg_._524.
- H2O + O-Acylcarnitine <-> Carboxylic acid + H+ + Carnitine in the cytosol. O-Acylcarnitine acylhydrolase (EC 3.1.1.28), encoded by 1598__SBML_DOToSBML_DOT__peg_._550.
- H2O + Amide <-> NH3 + Carboxylic acid in the cytosol. rxn07056 (EC 3.5.1.1, 3.5.1.12, 3.5.1.19), encoded by 1598__SBML_DOToSBML_DOT__peg_._336.
- 24 UDP-glucose + Palmitoyllipoteichoic acid (n=24), linked, unsubstituted <-> 24 UDP + Palmitoyllipoteichoic acid (n=24), linked, glucose substituted in the cytosol. palmitoyl-lipoteichoic acid synthesis (n=24), linked, glucose substituted (EC 2.4.1.52), encoded by 1598__SBML_DOToSBML_DOT__peg_._1234.
- NAD + (S,S)-2,3-Butanediol <-> NADH + H+ + (S)-Acetoin in the cytosol. (S,S)-Butane-2,3-diol:NAD+ oxidoreductase, encoded by 1598__SBML_DOToSBML_DOT__peg_._258.
- CoA + Myristoyl-ACP <-> Myristoyl-CoA + ACP in the cytosol. [Acyl-carrier-protein] acetyltransferase, encoded by 1598__SBML_DOToSBML_DOT__peg_._126.
- CoA + H+ + Octodecanoyl-ACP <-> strcoa + ACP in the cytosol. stearyl-ACP:[acyl-carrier-protein] transferase (EC 2.3.1.3), encoded by 1598__SBML_DOToSBML_DOT__peg_._126.
- CoA + 2 H+ + 13-methyl-tetra-decanoyl-ACP <-> fa3coa + ACP in the cytosol. 13-methyl-tetra-decanoyl-ACP:[acyl-carrier-protein] transferase (EC 2.3.1.0), encoded by 1598__SBML_DOToSBML_DOT__peg_._126.
- 2-Methylbutyryl-CoA + ACP <-> CoA + H+ + 2-methylbutyryl-ACP in the cytosol. 2-methylbutanoyl-CoA:[acyl-carrier-protein] transferase (EC 2.3.1.0), encoded by 1598__SBML_DOToSBML_DOT__peg_._126.
- Malonyl-acyl-carrierprotein- + 2-methylbutyryl-ACP -> CO2 + ACP + 4-methyl-3-oxo-hexanoyl-ACP in the cytosol. 4-methyl-3-oxo-hexanoyl-ACP:malonyl-[acyl-carrier-protein] C-acyltransferase (decarboxylating) (EC 2.3.1.0), encoded by 1598__SBML_DOToSBML_DOT__peg_._124 and 1598__SBML_DOToSBML_DOT__peg_._128.
- Isobutyryl-CoA + ACP <-> CoA + H+ + isobutyryl-ACP in the cytosol. 2-methylpropionyl-CoA:[acyl-carrier-protein] transferase (EC 2.3.1.0), encoded by 1598__SBML_DOToSBML_DOT__peg_._126.
- Malonyl-acyl-carrierprotein- + isobutyryl-ACP -> CO2 + ACP + 4-methyl-3-oxo-pentanoyl-ACP in the cytosol. 2-methylpropionyl-ACP:malonyl-[acyl-carrier-protein] C-acyltransferase (decarboxylating) (EC 2.3.1.0), encoded by 1598__SBML_DOToSBML_DOT__peg_._124 and 1598__SBML_DOToSBML_DOT__peg_._128.
- CoA + 2 H+ + 14-methyl-hexa-decanoyl-ACP <-> fa12coa + ACP in the cytosol. 14-methyl-hexa-decanoyl-ACP:[acyl-carrier-protein] transferase (EC 2.3.1.0), encoded by 1598__SBML_DOToSBML_DOT__peg_._126.
- Glycerol-3-phosphate + fa12coa -> CoA + 1-anteisoheptadecanoyl-sn-glycerol 3-phosphate in the cytosol. anteisoheptadecanoyl-glycerol-3-phosphate O-acyltransferase (EC 2.3.1.15), no gene assigned.
- fa12coa + 1-anteisoheptadecanoyl-sn-glycerol 3-phosphate -> CoA + H+ + 1,2-dianteisoheptadecanoyl-sn-glycerol 3-phosphate in the cytosol. anteisoheptadecanoyl-1-acylglycerol-3-phosphate O-acyltransferase (EC 2.3.1.51), no gene assigned.
- ATP + 1,2-Dianteisoheptadecanoyl-sn-glycerol <-> ADP + 1,2-dianteisoheptadecanoyl-sn-glycerol 3-phosphate in the cytosol. anteisoheptadecanoyl-Diacylglycerol kinase (EC 2.7.1.107), encoded by 1598__SBML_DOToSBML_DOT__peg_._328.
- CTP + 1,2-dianteisoheptadecanoyl-sn-glycerol 3-phosphate <-> PPi + H+ + CDP-1,2-dianteisoheptadecanoylglycerol in the cytosol. anteisoheptadecanoyl-phosphatidate cytidylyltransferase (EC 2.7.7.41), encoded by 1598__SBML_DOToSBML_DOT__peg_._432.
- Glycerol-3-phosphate + CDP-1,2-dianteisoheptadecanoylglycerol <-> CMP + Dianteisoheptadecanoylphosphatidylglycerophosphate in the cytosol. anteisoheptadecanoyl-CDPdiacylglycerol:sn-glycerol-3-phosphate 3-phosphatidyltransferase (EC 2.7.8.5), encoded by 1598__SBML_DOToSBML_DOT__peg_._615.
- H2O + Dianteisoheptadecanoylphosphatidylglycerophosphate -> Phosphate + H+ + Dianteisoheptadecanoylphosphatidylglycerol in the cytosol. anteisoheptadecanoyl-Phosphatidylglycerophosphate phosphohydrolase (EC 3.1.3.27), no gene assigned.
- 2 Dianteisoheptadecanoylphosphatidylglycerol -> Glycerol + Anteisoheptadecanoylcardiolipin (B. subtilis) in the cytosol. anteisoheptadecanoyl-cardiolipin synthase, no gene assigned.
- H2O + Glycerophosphoglycerol <-> H+ + Glycerol-3-phosphate + Glycerol in the cytosol. Glycerophosphodiester phosphodiesterase (Glycerophosphoglycerol) (EC 3.1.4.46), encoded by 1598__SBML_DOToSBML_DOT__peg_._1221.
- Glycerol-3-phosphate + CDP-1,2-diisopentadecanoylglycerol <-> CMP + Diisopentadecanoylphosphatidylglycerophosphate in the cytosol. isopentadecanoyl-CDPdiacylglycerol:sn-glycerol-3-phosphate 3-phosphatidyltransferase (EC 2.7.8.5), encoded by 1598__SBML_DOToSBML_DOT__peg_._615.
- Glycerol-3-phosphate + CDP-1,2-dianteisopentadecanoylglycerol <-> CMP + Dianteisopentadecanoylphosphatidylglycerophosphate in the cytosol. anteisopentadecanoyl-CDPdiacylglycerol:sn-glycerol-3-phosphate 3-phosphatidyltransferase (EC 2.7.8.5), encoded by 1598__SBML_DOToSBML_DOT__peg_._615.
- Glycerol-3-phosphate + CDP-1,2-dihexadecanoylglycerol <-> CMP + Phosphatidylglycerophosphate dihexadecanoyl in the cytosol. Phosphatidylglycerol synthase (n-C16:0) (EC 2.7.8.5), encoded by 1598__SBML_DOToSBML_DOT__peg_._615.
- Glycerol-3-phosphate + CDP-1,2-dioctadec-11-enoylglycerol <-> CMP + Phosphatidylglycerophosphate dioctadec-11-enoyl in the cytosol. Phosphatidylglycerol synthase (n-C18:1) (EC 2.7.8.5), encoded by 1598__SBML_DOToSBML_DOT__peg_._615.
- Glycerol-3-phosphate + CDP-1,2-diisohexadecanoylglycerol <-> CMP + Diisohexadecanoylphosphatidylglycerophosphate in the cytosol. isohexadecanoyl-CDPdiacylglycerol:sn-glycerol-3-phosphate 3-phosphatidyltransferase (EC 2.7.8.5), encoded by 1598__SBML_DOToSBML_DOT__peg_._615.
- Glycerol-3-phosphate + CDP-1,2-dioctadecanoylglycerol <-> CMP + Phosphatidylglycerophosphate dioctadecanoyl in the cytosol. Phosphatidylglycerol synthase (n-C18:0) (EC 2.7.8.5), encoded by 1598__SBML_DOToSBML_DOT__peg_._615.
- Glycerol-3-phosphate + CDP-1,2-ditetradec-7-enoylglycerol <-> CMP + Phosphatidylglycerophosphate ditetradec-7-enoyl in the cytosol. Phosphatidylglycerol synthase (n-C14:1) (EC 2.7.8.5), encoded by 1598__SBML_DOToSBML_DOT__peg_._615.
- Glycerol-3-phosphate + CDP-1,2-ditetradecanoylglycerol <-> CMP + Phosphatidylglycerophosphate ditetradecanoyl in the cytosol. Phosphatidylglycerol synthase (n-C14:0) (EC 2.7.8.5), encoded by 1598__SBML_DOToSBML_DOT__peg_._615.
- Glycerol-3-phosphate + CDP-1,2-diisoheptadecanoylglycerol <-> CMP + Diisoheptadecanoylphosphatidylglycerophosphate in the cytosol. isoheptadecanoyl-CDPdiacylglycerol:sn-glycerol-3-phosphate 3-phosphatidyltransferase (EC 2.7.8.5), encoded by 1598__SBML_DOToSBML_DOT__peg_._615.
- H2O + Diisoheptadecanoylphosphatidylglycerophosphate -> Phosphate + H+ + Diisoheptadecanoylphosphatidylglycerol in the cytosol. isoheptadecanoyl-Phosphatidylglycerophosphate phosphohydrolase (EC 3.1.3.27), no gene assigned.
- 2 Diisoheptadecanoylphosphatidylglycerol -> Glycerol + Isoheptadecanoylcardiolipin (B. subtilis) in the cytosol. isoheptadecanoyl-cardiolipin synthase, no gene assigned.
- Glycerol-3-phosphate + CDP-1,2-diisotetradecanoylglycerol <-> CMP + Diisotetradecanoylphosphatidylglycerophosphate in the cytosol. isotetradecanoyl-CDPdiacylglycerol:sn-glycerol-3-phosphate 3-phosphatidyltransferase (EC 2.7.8.5), encoded by 1598__SBML_DOToSBML_DOT__peg_._615.
- Glycerol-3-phosphate + CDP-1,2-didodecanoylglycerol <-> CMP + Phosphatidylglycerophosphate didodecanoyl in the cytosol. Phosphatidylglycerol synthase (n-C12:0) (EC 2.7.8.5), encoded by 1598__SBML_DOToSBML_DOT__peg_._615.
- Glycerol-3-phosphate + CDP-1,2-dihexadec-9-enoylglycerol <-> CMP + Phosphatidylglycerophosphate dihexadec-9-enoyl in the cytosol. Phosphatidylglycerol synthase (n-C16:1) (EC 2.7.8.5), encoded by 1598__SBML_DOToSBML_DOT__peg_._615.
- Glycerol-3-phosphate + fa11coa -> CoA + 1-isoheptadecanoyl-sn-glycerol 3-phosphate in the cytosol. isoheptadecanoyl-glycerol-3-phosphate O-acyltransferase (EC 2.3.1.15), no gene assigned.
- fa11coa + 1-isoheptadecanoyl-sn-glycerol 3-phosphate -> CoA + H+ + 1,2-diisoheptadecanoyl-sn-glycerol 3-phosphate in the cytosol. isoheptadecanoyl-1-acylglycerol-3-phosphate O-acyltransferase (EC 2.3.1.51), no gene assigned.
- ATP + 1,2-Diisoheptadecanoyl-sn-glycerol <-> ADP + 1,2-diisoheptadecanoyl-sn-glycerol 3-phosphate in the cytosol. isoheptadecanoyl-Diacylglycerol kinase (EC 2.7.1.107), encoded by 1598__SBML_DOToSBML_DOT__peg_._328.
- CTP + 1,2-diisoheptadecanoyl-sn-glycerol 3-phosphate <-> PPi + H+ + CDP-1,2-diisoheptadecanoylglycerol in the cytosol. isoheptadecanoyl-phosphatidate cytidylyltransferase (EC 2.7.7.41), encoded by 1598__SBML_DOToSBML_DOT__peg_._432.
- L-Serine + CDP-1,2-diisoheptadecanoylglycerol -> CMP + 2 H+ + Diisoheptadecanoylphosphatidylserine in the cytosol. isoheptadecanoyl-CDPdiacylglycerol-serine O-phosphatidyltransferase (EC 2.7.8.8), no gene assigned.
- 2 H+ + Diisoheptadecanoylphosphatidylserine -> CO2 + Diisoheptadecanoylphosphatidylethanolamine in the cytosol. isoheptadecanoyl-phosphatidylserine decarboxylase (EC 4.1.1.65), no gene assigned.
- 2 H+ + Glycerol-3-phosphate + ocdca -> H2O + 2-octadecanoyl-sn-glycerol 3-phosphate in the cytosol. Lysophospholipase L2 (2-acylglycerophosphotidate, n-C18:0) (EC 3.1.1.5), no gene assigned.
- H+ + ocdca + 2-octadecanoyl-sn-glycerol 3-phosphate -> H2O + 1,2-dioctadecanoyl-sn-glycerol 3-phosphate in the cytosol. Phospholipase A1 (phosphatidate, n-C18:0) (periplasm) (EC 3.1.1.32), no gene assigned.
- CTP + 1,2-dioctadecanoyl-sn-glycerol 3-phosphate <-> PPi + H+ + CDP-1,2-dioctadecanoylglycerol in the cytosol. CDP-diacylglycerol synthetase (n-C18:0) (EC 2.7.7.41), encoded by 1598__SBML_DOToSBML_DOT__peg_._432.
- ATP + 1,2-Diacyl-sn-glycerol dioctadecanoyl <-> ADP + 1,2-dioctadecanoyl-sn-glycerol 3-phosphate in the cytosol. diacylglycerol kinase (n-C18:0) (EC 2.7.1.107), encoded by 1598__SBML_DOToSBML_DOT__peg_._328.
- L-Serine + CDP-1,2-dianteisoheptadecanoylglycerol -> CMP + 2 H+ + Dianteisoheptadecanoylphosphatidylserine in the cytosol. anteisoheptadecanoyl-CDPdiacylglycerol-serine O-phosphatidyltransferase (EC 2.7.8.8), no gene assigned.
- 2 H+ + Dianteisoheptadecanoylphosphatidylserine -> CO2 + Dianteisoheptadecanoylphosphatidylethanolamine in the cytosol. anteisoheptadecanoyl-phosphatidylserine decarboxylase (EC 4.1.1.65), no gene assigned.
- CoA + 2 H+ + 12-methyl-tetra-decanoyl-ACP <-> fa4coa + ACP in the cytosol. 12-methyl-tetra-decanoyl-ACP:[acyl-carrier-protein] transferase (EC 2.3.1.0), encoded by 1598__SBML_DOToSBML_DOT__peg_._126.
- CoA + 2 H+ + 12-methyl-tridecanoyl-ACP <-> fa1coa + ACP in the cytosol. 12-methyl-tridecanoyl-ACP:[acyl-carrier-protein] transferase (EC 2.3.1.0), encoded by 1598__SBML_DOToSBML_DOT__peg_._126.
- CoA + 2 H+ + 15-methyl-hexa-decanoyl-ACP <-> fa11coa + ACP in the cytosol. 15-methyl-hexa-decanoyl-ACP:[acyl-carrier-protein] transferase (EC 2.3.1.0), encoded by 1598__SBML_DOToSBML_DOT__peg_._126.
- CoA + 2 H+ + 14-methyl-pentadecanoyl-ACP <-> fa6coa + ACP in the cytosol. 14-methyl-pentadecanoyl-ACP:[acyl-carrier-protein] transferase (EC 2.3.1.0), encoded by 1598__SBML_DOToSBML_DOT__peg_._126.
- Isovaleryl-CoA + ACP <-> CoA + H+ + isovaleryl-ACP in the cytosol. 3-methylbutanoyl-CoA:[acyl-carrier-protein] transferase (EC 2.3.1.0), encoded by 1598__SBML_DOToSBML_DOT__peg_._126.
- Malonyl-acyl-carrierprotein- + isovaleryl-ACP -> CO2 + ACP + 5-methyl-3-oxo-hexanoyl-ACP in the cytosol. 3-methylbutanoyl-ACP:malonyl-[acyl-carrier-protein] C-acyltransferase (decarboxylating) (EC 2.3.1.0), encoded by 1598__SBML_DOToSBML_DOT__peg_._124 and 1598__SBML_DOToSBML_DOT__peg_._128.
- NADPH + H+ + 5-methyl-3-oxo-hexanoyl-ACP -> NADP + 5-methyl-3-hydroxy-hexanoyl-ACP in the cytosol. 5-methyl-3-oxo-hexanoyl-ACP:NADP+ oxidoreductase (EC 1.1.1.0), no gene assigned.
- 5-methyl-3-hydroxy-hexanoyl-ACP -> H2O + 5-methyl-trans-hex-2-enoyl-ACP in the cytosol. 5-methyl-3-hydroxy-hexanoyl-ACP hydro-lyase (EC 4.2.1.0), no gene assigned.
- NADH + H+ + 5-methyl-trans-hex-2-enoyl-ACP -> NAD + 5-methyl-hexanoyl-ACP in the cytosol. 5-methyl-trans-hex-2-enoyl-ACP:NAD+ oxidoreductase (A-specific) (EC 1.3.1.0), encoded by 1598__SBML_DOToSBML_DOT__peg_._135.
- Malonyl-acyl-carrierprotein- + 5-methyl-hexanoyl-ACP -> CO2 + ACP + 7-methyl-3-oxo-octanoyl-ACP in the cytosol. 5-methyl-hexanoyl-ACP:malonyl-[acyl-carrier-protein] C-acyltransferase (decarboxylating) (EC 2.3.1.0), encoded by 1598__SBML_DOToSBML_DOT__peg_._124 and 1598__SBML_DOToSBML_DOT__peg_._128.
- NADPH + H+ + 7-methyl-3-oxo-octanoyl-ACP -> NADP + 7-methyl-3-hydroxy-octanoyl-ACP in the cytosol. 7-methyl-3-oxo-octanoyl-ACP:NADP+ oxidoreductase (EC 1.1.1.0), no gene assigned.
- 7-methyl-3-hydroxy-octanoyl-ACP -> H2O + 7-methyl-trans-oct-2-enoyl-ACP in the cytosol. 7-methyl-3-hydroxy-octanoyl-ACP hydro-lyase (EC 4.2.1.0), no gene assigned.
- NADH + H+ + 7-methyl-trans-oct-2-enoyl-ACP -> NAD + 7-methyl-octanoyl-ACP in the cytosol. 7-methyl-trans-oct-2-enoyl-ACP:NAD+ oxidoreductase (A-specific) (EC 1.3.1.0), encoded by 1598__SBML_DOToSBML_DOT__peg_._135.
- Malonyl-acyl-carrierprotein- + 7-methyl-octanoyl-ACP -> CO2 + ACP + 9-methyl-3-oxo-decanoyl-ACP in the cytosol. 7-methyl-octanoyl-ACP:malonyl-[acyl-carrier-protein] C-acyltransferase (decarboxylating) (EC 2.3.1.0), encoded by 1598__SBML_DOToSBML_DOT__peg_._124 and 1598__SBML_DOToSBML_DOT__peg_._128.
- NADPH + H+ + 9-methyl-3-oxo-decanoyl-ACP -> NADP + 9-methyl-3-hydroxy-decanoyl-ACP in the cytosol. 9-methyl-3-oxo-decanoyl-ACP:NADP+ oxidoreductase (EC 1.1.1.0), no gene assigned.
- 9-methyl-3-hydroxy-decanoyl-ACP -> H2O + 9-methyl-trans-dec-2-enoyl-ACP in the cytosol. 9-methyl-3-hydroxy-decanoyl-ACP hydro-lyase (EC 4.2.1.0), no gene assigned.
- NADH + H+ + 9-methyl-trans-dec-2-enoyl-ACP -> NAD + 9-methyl-decanoyl-ACP in the cytosol. 9-methyl-trans-dec-2-enoyl-ACP:NAD+ oxidoreductase (A-specific) (EC 1.3.1.0), encoded by 1598__SBML_DOToSBML_DOT__peg_._135.
- Malonyl-acyl-carrierprotein- + 9-methyl-decanoyl-ACP -> CO2 + ACP + 11-methyl-3-oxo-dodecanoyl-ACP in the cytosol. 9-methyl-decanoyl-ACP:malonyl-[acyl-carrier-protein] C-acyltransferase (decarboxylating) (EC 2.3.1.0), encoded by 1598__SBML_DOToSBML_DOT__peg_._124 and 1598__SBML_DOToSBML_DOT__peg_._128.
- NADPH + H+ + 11-methyl-3-oxo-dodecanoyl-ACP -> NADP + 11-methyl-3-hydroxy-dodecanoyl-ACP in the cytosol. 11-methyl-3-oxo-dodecanoyl-ACP:NADP+ oxidoreductase (EC 1.1.1.0), no gene assigned.
- 11-methyl-3-hydroxy-dodecanoyl-ACP -> H2O + 11-methyl-trans-dodec-2-enoyl-ACP in the cytosol. 11-methyl-3-hydroxy-dodecanoyl-ACP hydro-lyase (EC 4.2.1.0), no gene assigned.
- NADH + H+ + 11-methyl-trans-dodec-2-enoyl-ACP -> NAD + 11-methyl-dodecanoyl-ACP in the cytosol. 11-methyl-trans-dodec-2-enoyl-ACP:NAD+ oxidoreductase (A-specific) (EC 1.3.1.0), encoded by 1598__SBML_DOToSBML_DOT__peg_._135.
- Malonyl-acyl-carrierprotein- + 11-methyl-dodecanoyl-ACP -> CO2 + ACP + 13-methyl-3-oxo-tetra-decanoyl-ACP in the cytosol. 11-methyl-dodecanoyl-ACP:malonyl-[acyl-carrier-protein] C-acyltransferase (decarboxylating) (EC 2.3.1.0), encoded by 1598__SBML_DOToSBML_DOT__peg_._124 and 1598__SBML_DOToSBML_DOT__peg_._128.
- NADPH + H+ + 13-methyl-3-oxo-tetra-decanoyl-ACP -> NADP + 13-methyl-3-hydroxy-tetra-decanoyl-ACP in the cytosol. 13-methyl-3-oxo-tetra-decanoyl-ACP:NADP+ oxidoreductase (EC 1.1.1.0), no gene assigned.
- 13-methyl-3-hydroxy-tetra-decanoyl-ACP -> H2O + 13-methyl-trans-tetra-dec-2-enoyl-ACP in the cytosol. 13-methyl-3-hydroxy-tetra-decanoyl-ACP hydro-lyase (EC 4.2.1.0), no gene assigned.
- NADH + H+ + 13-methyl-trans-tetra-dec-2-enoyl-ACP -> NAD + 13-methyl-tetra-decanoyl-ACP in the cytosol. 13-methyl-trans-tetra-dec-2-enoyl-ACP:NAD+ oxidoreductase (A-specific) (EC 1.3.1.0), encoded by 1598__SBML_DOToSBML_DOT__peg_._135.
- Malonyl-acyl-carrierprotein- + 13-methyl-tetra-decanoyl-ACP -> CO2 + ACP + 15-methyl-3-oxo-hexa-decanoyl-ACP in the cytosol. 13-methyl-tetra-decanoyl-ACP:malonyl-[acyl-carrier-protein] C-acyltransferase (decarboxylating) (EC 2.3.1.0), encoded by 1598__SBML_DOToSBML_DOT__peg_._124 and 1598__SBML_DOToSBML_DOT__peg_._128.
- NADPH + H+ + 15-methyl-3-oxo-hexa-decanoyl-ACP -> NADP + 15-methyl-3-hydroxy-hexa-decanoyl-ACP in the cytosol. 15-methyl-3-oxo-hexa-decanoyl-ACP:NADP+ oxidoreductase (EC 1.1.1.0), no gene assigned.
- 15-methyl-3-hydroxy-hexa-decanoyl-ACP -> H2O + 15-methyl-trans-hexa-dec-2-enoyl-ACP in the cytosol. 15-methyl-3-hydroxy-hexa-decanoyl-ACP hydro-lyase (EC 4.2.1.0), no gene assigned.
- NADH + H+ + 15-methyl-trans-hexa-dec-2-enoyl-ACP -> NAD + 15-methyl-hexa-decanoyl-ACP in the cytosol. 15-methyl-trans-hexa-dec-2-enoyl-ACP:NAD+ oxidoreductase (A-specific) (EC 1.3.1.0), encoded by 1598__SBML_DOToSBML_DOT__peg_._135.
- NADPH + H+ + 4-methyl-3-oxo-hexanoyl-ACP -> NADP + 4-methyl-3-hydroxy-hexanoyl-ACP in the cytosol. 4-methyl-3-oxo-hexanoyl-ACP:NADP+ oxidoreductase (EC 1.1.1.0), no gene assigned.
- 4-methyl-3-hydroxy-hexanoyl-ACP -> H2O + 4-methyl-trans-hex-2-enoyl-ACP in the cytosol. 4-methyl-3-hydroxy-hexanoyl-ACP hydro-lyase (EC 4.2.1.0), no gene assigned.
- NADH + H+ + 4-methyl-trans-hex-2-enoyl-ACP -> NAD + 4-methyl-hexanoyl-ACP in the cytosol. 4-methyl-trans-hex-2-enoyl-ACP:NAD+ oxidoreductase (A-specific) (EC 1.3.1.0), encoded by 1598__SBML_DOToSBML_DOT__peg_._135.
- Malonyl-acyl-carrierprotein- + 4-methyl-hexanoyl-ACP -> CO2 + ACP + 6-methyl-3-oxo-octanoyl-ACP in the cytosol. 4-methyl-hexanoyl-ACP:malonyl-[acyl-carrier-protein] C-acyltransferase (decarboxylating) (EC 2.3.1.0), encoded by 1598__SBML_DOToSBML_DOT__peg_._124 and 1598__SBML_DOToSBML_DOT__peg_._128.
- NADPH + H+ + 6-methyl-3-oxo-octanoyl-ACP -> NADP + 6-methyl-3-hydroxy-octanoyl-ACP in the cytosol. 6-methyl-3-oxo-octanoyl-ACP:NADP+ oxidoreductase (EC 1.1.1.0), no gene assigned.
- 6-methyl-3-hydroxy-octanoyl-ACP -> H2O + 6-methyl-trans-oct-2-enoyl-ACP in the cytosol. 6-methyl-3-hydroxy-octanoyl-ACP hydro-lyase (EC 4.2.1.0), no gene assigned.
- NADH + H+ + 6-methyl-trans-oct-2-enoyl-ACP -> NAD + 6-methyl-octanoyl-ACP in the cytosol. 6-methyl-trans-oct-2-enoyl-ACP:NAD+ oxidoreductase (A-specific) (EC 1.3.1.0), encoded by 1598__SBML_DOToSBML_DOT__peg_._135.
- Malonyl-acyl-carrierprotein- + 6-methyl-octanoyl-ACP -> CO2 + ACP + 8-methyl-3-oxo-decanoyl-ACP in the cytosol. 6-methyl-octanoyl-ACP:malonyl-[acyl-carrier-protein] C-acyltransferase (decarboxylating) (EC 2.3.1.0), encoded by 1598__SBML_DOToSBML_DOT__peg_._124 and 1598__SBML_DOToSBML_DOT__peg_._128.
- NADPH + H+ + 8-methyl-3-oxo-decanoyl-ACP -> NADP + 8-methyl-3-hydroxy-decanoyl-ACP in the cytosol. 8-methyl-3-oxo-decanoyl-ACP:NADP+ oxidoreductase (EC 1.1.1.0), no gene assigned.
- 8-methyl-3-hydroxy-decanoyl-ACP -> H2O + 8-methyl-trans-dec-2-enoyl-ACP in the cytosol. 8-methyl-3-hydroxy-decanoyl-ACP hydro-lyase (EC 4.2.1.0), no gene assigned.
- NADH + H+ + 8-methyl-trans-dec-2-enoyl-ACP -> NAD + 8-methyl-decanoyl-ACP in the cytosol. 8-methyl-trans-dec-2-enoyl-ACP:NAD+ oxidoreductase (A-specific) (EC 1.3.1.0), encoded by 1598__SBML_DOToSBML_DOT__peg_._135.
- Malonyl-acyl-carrierprotein- + 8-methyl-decanoyl-ACP -> CO2 + ACP + 10-methyl-3-oxo-dodecanoyl-ACP in the cytosol. 8-methyl-decanoyl-ACP:malonyl-[acyl-carrier-protein] C-acyltransferase (decarboxylating) (EC 2.3.1.0), encoded by 1598__SBML_DOToSBML_DOT__peg_._124 and 1598__SBML_DOToSBML_DOT__peg_._128.
- NADPH + H+ + 10-methyl-3-oxo-dodecanoyl-ACP -> NADP + 10-methyl-3-hydroxy-dodecanoyl-ACP in the cytosol. 10-methyl-3-oxo-dodecanoyl-ACP:NADP+ oxidoreductase (EC 1.1.1.0), no gene assigned.
- 10-methyl-3-hydroxy-dodecanoyl-ACP -> H2O + 10-methyl-trans-dodec-2-enoyl-ACP in the cytosol. 10-methyl-3-hydroxy-dodecanoyl-ACP hydro-lyase (EC 4.2.1.0), no gene assigned.
- NADH + H+ + 10-methyl-trans-dodec-2-enoyl-ACP -> NAD + 10-methyl-dodecanoyl-ACP in the cytosol. 10-methyl-trans-dodec-2-enoyl-ACP:NAD+ oxidoreductase (A-specific) (EC 1.3.1.0), encoded by 1598__SBML_DOToSBML_DOT__peg_._135.
- Malonyl-acyl-carrierprotein- + 10-methyl-dodecanoyl-ACP -> CO2 + ACP + 12-methyl-3-oxo-tetra-decanoyl-ACP in the cytosol. 10-methyl-dodecanoyl-ACP:malonyl-[acyl-carrier-protein] C-acyltransferase (decarboxylating) (EC 2.3.1.0), encoded by 1598__SBML_DOToSBML_DOT__peg_._124 and 1598__SBML_DOToSBML_DOT__peg_._128.
- NADPH + H+ + 12-methyl-3-oxo-tetra-decanoyl-ACP -> NADP + 12-methyl-3-hydroxy-tetra-decanoyl-ACP in the cytosol. 12-methyl-3-oxo-tetra-decanoyl-ACP:NADP+ oxidoreductase (EC 1.1.1.0), no gene assigned.
- 12-methyl-3-hydroxy-tetra-decanoyl-ACP -> H2O + 12-methyl-trans-tetra-dec-2-enoyl-ACP in the cytosol. 12-methyl-3-hydroxy-tetra-decanoyl-ACP hydro-lyase (EC 4.2.1.0), no gene assigned.
- NADH + H+ + 12-methyl-trans-tetra-dec-2-enoyl-ACP -> NAD + 12-methyl-tetra-decanoyl-ACP in the cytosol. 12-methyl-trans-tetra-dec-2-enoyl-ACP:NAD+ oxidoreductase (A-specific) (EC 1.3.1.0), encoded by 1598__SBML_DOToSBML_DOT__peg_._135.
- Malonyl-acyl-carrierprotein- + 12-methyl-tetra-decanoyl-ACP -> CO2 + ACP + 14-methyl-3-oxo-hexa-decanoyl-ACP in the cytosol. 12-methyl-tetra-decanoyl-ACP:malonyl-[acyl-carrier-protein] C-acyltransferase (decarboxylating) (EC 2.3.1.0), encoded by 1598__SBML_DOToSBML_DOT__peg_._124 and 1598__SBML_DOToSBML_DOT__peg_._128.
- NADPH + H+ + 14-methyl-3-oxo-hexa-decanoyl-ACP -> NADP + 14-methyl-3-hydroxy-hexa-decanoyl-ACP in the cytosol. 14-methyl-3-oxo-hexa-decanoyl-ACP:NADP+ oxidoreductase (EC 1.1.1.0), no gene assigned.
- 14-methyl-3-hydroxy-hexa-decanoyl-ACP -> H2O + 14-methyl-trans-hexa-dec-2-enoyl-ACP in the cytosol. 14-methyl-3-hydroxy-hexa-decanoyl-ACP hydro-lyase (EC 4.2.1.0), no gene assigned.
- NADH + H+ + 14-methyl-trans-hexa-dec-2-enoyl-ACP -> NAD + 14-methyl-hexa-decanoyl-ACP in the cytosol. 14-methyl-trans-hexa-dec-2-enoyl-ACP:NAD+ oxidoreductase (A-specific) (EC 1.3.1.0), encoded by 1598__SBML_DOToSBML_DOT__peg_._135.
- -> DNA replication in the cytosol. DNA replication, encoded by 1598__SBML_DOToSBML_DOT__peg_._1138 and 1598__SBML_DOToSBML_DOT__peg_._1139 and 1598__SBML_DOToSBML_DOT__peg_._1144 and 1598__SBML_DOToSBML_DOT__peg_._1145 and 1598__SBML_DOToSBML_DOT__peg_._1147 and 1598__SBML_DOToSBML_DOT__peg_._1765 and 1598__SBML_DOToSBML_DOT__peg_._1958 and 1598__SBML_DOToSBML_DOT__peg_._2141 and 1598__SBML_DOToSBML_DOT__peg_._2156 and 1598__SBML_DOToSBML_DOT__peg_._283 and 1598__SBML_DOToSBML_DOT__peg_._284 and 1598__SBML_DOToSBML_DOT__peg_._287 and 1598__SBML_DOToSBML_DOT__peg_._301 and 1598__SBML_DOToSBML_DOT__peg_._310 and 1598__SBML_DOToSBML_DOT__peg_._311 and 1598__SBML_DOToSBML_DOT__peg_._316 and 1598__SBML_DOToSBML_DOT__peg_._479 and 1598__SBML_DOToSBML_DOT__peg_._843 and 1598__SBML_DOToSBML_DOT__peg_._849.
- ATP + Guanidinoethyl methyl phosphate <-> ADP + H+ + N'-Phosphoguanidinoethyl methyl phosphate in the cytosol. ATP:guanidinoethyyl-methyl-phosphate phosphotransferase (EC 2.7.3.7), encoded by 1598__SBML_DOToSBML_DOT__peg_._838.
- Succinylbenzoyl-CoA -> CoA + 1-4-Dihydroxy-2-naphthoate in the cytosol. O-Succinylbenzoyl-CoA 1,4-dihydroxy-2-naphthoate-lyase (EC 4.1.3.36), encoded by 1598__SBML_DOToSBML_DOT__peg_._232.
- ATP + H+ + ribose-5-phosphate <-> ADP + Ribose 1,5-bisphosphate in the cytosol. ATP:D-ribose-5-phosphate 1-phosphotransferase (EC 2.7.1.18), encoded by 1598__SBML_DOToSBML_DOT__peg_._689.
- 24 UDP-glucose + Isopentadecanoyllipoteichoic acid (n=24), linked, unsubstituted <-> 24 UDP + Isopentadecanoyllipoteichoic acid (n=24), linked, glucose substituted in the cytosol. isopentadecanoyl-lipoteichoic acid synthesis (n=24), linked, glucose substituted (EC 2.4.1.52), encoded by 1598__SBML_DOToSBML_DOT__peg_._1234.
- CMP-N-acetylneuraminate + GT1a <-> CMP + H+ + GQ1 in the cytosol. rxn03463 (EC 2.4.99.8), encoded by 1598__SBML_DOToSBML_DOT__peg_._2132.
- H2O + LACT <-> D-Glucose + Galactose in the cytosol. Lactose galactohydrolase (EC 3.2.1.108, 3.2.1.23), encoded by (1598__SBML_DOToSBML_DOT__peg_._891 or 1598__SBML_DOToSBML_DOT__peg_._921) or (1598__SBML_DOToSBML_DOT__peg_._890 or 1598__SBML_DOToSBML_DOT__peg_._920).
- H2O + Maltopentaose <-> D-Glucose + Maltotetraose in the cytosol. Maltodextrin glucosidase (maltopentaose), encoded by 1598__SBML_DOToSBML_DOT__peg_._1237.
- H2O + Maltohexaose <-> D-Glucose + Maltopentaose in the cytosol. Maltodextrin glucosidase (maltohexaose), encoded by 1598__SBML_DOToSBML_DOT__peg_._1237.
- H2O + Maltotetraose <-> D-Glucose + Amylotriose in the cytosol. Maltodextrin glucosidase (maltotetraose), encoded by 1598__SBML_DOToSBML_DOT__peg_._1237.
- D-Glucose <-> D-Fructose in the cytosol. D-glucose aldose-ketose-isomerase (EC 5.3.1.5), encoded by 1598__SBML_DOToSBML_DOT__peg_._734 or 1598__SBML_DOToSBML_DOT__peg_._748.
- ATP + D-Fructose <-> ADP + H+ + D-fructose-6-phosphate in the cytosol. ATP:D-fructose 6-phosphotransferase (EC 2.7.1.1, 2.7.1.4), encoded by 1598__SBML_DOToSBML_DOT__peg_._209.
- ITP + D-fructose-6-phosphate <-> H+ + IDP + D-fructose-1,6-bisphosphate in the cytosol. ITP:D-fructose-6-phosphate 1-phosphotransferase (EC 2.7.1.11), encoded by 1598__SBML_DOToSBML_DOT__peg_._1696 or 1598__SBML_DOToSBML_DOT__peg_._1907.
- UTP + D-fructose-6-phosphate <-> UDP + H+ + D-fructose-1,6-bisphosphate in the cytosol. UTP:D-fructose-6-phosphate 1-phosphotransferase (EC 2.7.1.11), encoded by 1598__SBML_DOToSBML_DOT__peg_._1696 or 1598__SBML_DOToSBML_DOT__peg_._1907.
- ADP + D-fructose-6-phosphate <-> AMP + 2 H+ + D-fructose-1,6-bisphosphate in the cytosol. ADP:D-fructose-6-phosphate 1-phosphotransferase (EC 2.7.1.146), encoded by 1598__SBML_DOToSBML_DOT__peg_._1910 or 1598__SBML_DOToSBML_DOT__peg_._764.